ModelinRefCondition_pgp183_9_12_15_c (bgoli/cbmpy-dev): Oxidative Phosphorylation
Organism: an organism or community that the file does not name
16 reactions.
The model file names no subsystems; reactions are grouped by the subsystem or pathway that their identifiers have in BiGG, VMH, KEGG or MetaCyc, so a group may be only a fragment of its pathway.

- 3 ADP [cytosol] + 3 Phosphate [cytosol] + 14 H+ [periplasm] -> 3 ATP [cytosol] + 11 H+ [cytosol] + 3 H2O [cytosol]. ATP synthase (four protons for one ATP) (periplasm) (EC 3.6.3.14), no gene assigned.
- 4 H+ [cytosol] + NADPH [cytosol] + Plastoquinone [thylakoid lumen] -> NADP+ [cytosol] + 3 H+ [thylakoid lumen] + Plastoquinol [thylakoid lumen]. NAD(P)H dehydrogenase (plastoquinone-8 & 3 protons) (tilacoide), no gene assigned.
- NAD+ + NADPH -> NADH + NADP+ in the cytosol. NAD transhydrogenase (EC 1.6.1.1, 1.6.1.2, 1.6.1.3), no gene assigned.
- H+ + NADPH + Oxidized thioredoxin -> NADP+ + Reduced thioredoxin in the cytosol. thioredoxin reductase (NADPH) (EC 1.6.4.5, 1.8.1.9), no gene assigned.
- 4 H+ [cytosol] + NADH [cytosol] + Plastoquinone [thylakoid lumen] -> NAD+ [cytosol] + 3 H+ [thylakoid lumen] + Plastoquinol [thylakoid lumen]. NAD(P)H dehydrogenase (plastoquinone-8 & 3 protons) (tilacoide), no gene assigned.
- Ubiquinone-8 [cytosol] + FADH2 [extracellular space] <-> Ubiquinol-8 [cytosol] + FAD [cytosol]. Succinate dehyrdogenase, no gene assigned.
- 3 ADP [cytosol] + 3 Phosphate [cytosol] + 14 H+ [thylakoid lumen] -> 3 ATP [cytosol] + 11 H+ [cytosol] + 3 H2O [cytosol]. ATP synthetase(u), no gene assigned.
- H+ [cytosol] + NADH [cytosol] + Plastoquinone [thylakoid lumen] -> NAD+ [cytosol] + Plastoquinol [thylakoid lumen]. NADH dehydrogenase 2 (plastoquinone-8) (tilacoide), no gene assigned.
- H+ + NADH + Ubiquinone-8 -> NAD+ + Ubiquinol-8 in the cytosol. NADH dehydrogenase (ubiquinone-8 ), no gene assigned.
- 4 H+ [cytosol] + NADPH [cytosol] + Plastoquinone [periplasm] -> NADP+ [cytosol] + 3 H+ [periplasm] + Plastoquinol [periplasm]. NAD(P)H dehydrogenase (plastoquinone-8 & 3 protons) (periplasm), no gene assigned.
- 2 H+ [cytosol] + Plastoquinol [periplasm] + 2 Ferricytochrome c6 [periplasm] -> 4 H+ [periplasm] + Plastoquinone [periplasm] + 2 Ferrocytochrome c6 [periplasm]. cytochrome b6/f complex periplasm, no gene assigned.
- 4 H+ [cytosol] + 2 Ferrocytochrome c6 [periplasm] + 0.5 O2 [periplasm] -> 2 H+ [periplasm] + 2 Ferricytochrome c6 [periplasm] + H2O [periplasm]. cytochrome c oxidase, synechocystis (2 protons), no gene assigned.
- 4 H+ [cytosol] + NADH [cytosol] + Plastoquinone [periplasm] -> NAD+ [cytosol] + 3 H+ [periplasm] + Plastoquinol [periplasm]. NAD(P)H dehydrogenase (plastoquinone-8 & 3 protons) (periplasm), no gene assigned.
- Plastoquinol + 0.5 O2 -> Plastoquinone + H2O in the periplasm. cytochrome oxidase bd (plastocianine-8_ 2 protons) (periplasm), no gene assigned.
- 2 H+ [cytosol] + 2 Plastocyanin(Cu2+) [periplasm] + Plastoquinol [periplasm] -> 4 H+ [periplasm] + 2 Plastocyanin(Cu+) [periplasm] + Plastoquinone [periplasm]. cytochrome b6/f complex periplasm, no gene assigned.
- 4 H+ [cytosol] + 2 Plastocyanin(Cu+) [periplasm] + 0.5 O2 [periplasm] -> 2 H+ [periplasm] + 2 Plastocyanin(Cu2+) [periplasm] + H2O [periplasm]. cytochrome c oxidase, synechocystis (2 protons periplasm), no gene assigned.